Sulfur metabolism in Streptomyces alni CGMCC 4 3510
Subsystem of EMBL GEMs Streptomyces alni CGMCC 4 3510, a genome-scale metabolic model of Streptomyces alni CGMCC 4 3510. It holds 5 reactions and 4 genes.
The model file names no subsystems; reactions are grouped by the subsystem or pathway that their identifiers have in BiGG, VMH, KEGG or MetaCyc, so a group may be only a fragment of its pathway.

- Reduced FMN + O2 + Taurine → Aminoacetaldehyde + FMN + H+ + H2O + Sulfite in the cytosol. FMNH2 dependent monooxygenase, encoded by WP_093716332.1.
- Aminoacetaldehyde + H2O + NAD+ → Glycine + 2 H+ + NADH in the cytosol. Aminoacetaldehyde oxidation, encoded by WP_093715320.1.
- H2O + Bimane conjugated mycothiol (mtb) → 1D-myo-inositol 2-deoxy-D-glucopyranoside + Acetyl-cystine-bimane in the cytosol. MSHAMID, encoded by WP_093717443.1.
- Acetyl-CoA + Cys-1D-myo-inositol 2-deoxy-D-glucopyranoside → CoA + Mycothiol (reduced) in the cytosol. Mycothiol synthase, encoded by WP_093716950.1.
- 3 H2O + 3 NADP+ + Methanethiol ⇌ 4 H+ + Methanesulfonate + 3 NADPH in the cytosol. Metanesulfonate reductase  NADPH2 (EC 1.8.2.2), no gene assigned.

Genes: WP_093715320.1, WP_093716332.1, WP_093717443.1, WP_093716950.1